A KEGG organism pathway
Organism: Cardiobacterium hominis (Prokaryotes > Bacteria > other Gammaproteobacteria > Cardiobacterium)
Projected from a reference pathway through KEGG orthologs, so not all of it need apply to this organism.
Only part of this genome's gene assignments is listed here. (part 2 of 5)

Reaction sequence 11
Step 5: Indoleglycerol phosphate <=> L-Tryptophan. L-Serine + Indoleglycerol phosphate <=> L-Tryptophan + D-Glyceraldehyde 3-phosphate + H2O (R02722, EC 4.2.1.20). Catalysed by tryptophan synthase alpha chain: trpA (NCTC10426_00165); tryptophan synthase beta chain: trpB (NCTC10426_00166).

Reaction sequence 12
Step 1: UMP <=> UDP. ATP + UMP <=> ADP + UDP (R00158, EC 2.7.4.22). Catalysed by uridylate kinase: pyrH (NCTC10426_02123).
Step 2: UDP <=> UTP. ATP + UDP <=> ADP + UTP (R00156, EC 2.7.4.6). Catalysed by nucleoside-diphosphate kinase: ndk.
Step 3: UTP <=> CTP. ATP + UTP + Ammonia <=> ADP + Orthophosphate + CTP (R00571, EC 6.3.4.2). Catalysed by CTP synthase: pyrG (NCTC10426_01168). Alternatively: ATP + UTP + L-Glutamine + H2O <=> ADP + Orthophosphate + CTP + L-Glutamate (R00573, EC 6.3.4.2). Catalysed by CTP synthase: pyrG.
Step 4: CTP <=> CDP. ATP + CDP <=> ADP + CTP (R00570, EC 2.7.4.6). Catalysed by nucleoside-diphosphate kinase: ndk.

Reaction sequence 13
Step 1: D-Glucuronate <=> D-Fructuronate (R01482, EC 5.3.1.12). Catalysed by glucuronate isomerase: uxaC (NCTC10426_00375).
Step 2: D-Fructuronate <=> D-Mannonate. D-Mannonate + NAD+ <=> D-Fructuronate + NADH + H+ (R02454, EC 1.1.1.57). Catalysed by fructuronate reductase: por (NCTC10426_00426).
Step 3: D-Mannonate <=> 2-Dehydro-3-deoxy-D-gluconate. D-Mannonate <=> 2-Dehydro-3-deoxy-D-gluconate + H2O (R05606, EC 4.2.1.8). Catalysed by mannonate dehydratase: uxuA (NCTC10426_00427).
Step 4: 2-Dehydro-3-deoxy-D-gluconate <=> 2-Dehydro-3-deoxy-6-phospho-D-gluconate. ATP + 2-Dehydro-3-deoxy-D-gluconate <=> ADP + 2-Dehydro-3-deoxy-6-phospho-D-gluconate (R01541, EC 2.7.1.45). Catalysed by 2-dehydro-3-deoxygluconokinase: iolC_1 (NCTC10426_00425).
Step 5: 2-Dehydro-3-deoxy-6-phospho-D-gluconate <=> Pyruvate + D-Glyceraldehyde 3-phosphate. 2-Dehydro-3-deoxy-6-phospho-D-gluconate <=> D-Glyceraldehyde 3-phosphate + Pyruvate (R05605, EC 4.1.2.14). Catalysed by 2-dehydro-3-deoxyphosphogluconate aldolase / (4S)-4-hydroxy-2-oxoglutarate aldolase: eda (NCTC10426_00424).

Reaction sequence 14
Step 1: Pantothenate <=> D-4'-Phosphopantothenate. ATP + Pantothenate <=> ADP + D-4'-Phosphopantothenate (R03018, EC 2.7.1.33). Catalysed by type III pantothenate kinase: coaX (NCTC10426_02362).
Step 2: D-4'-Phosphopantothenate <=> (R)-4'-Phosphopantothenoyl-L-cysteine. CTP + D-4'-Phosphopantothenate + L-Cysteine <=> CMP + Diphosphate + (R)-4'-Phosphopantothenoyl-L-cysteine (R04231, EC 6.3.2.5). Catalysed by phosphopantothenoylcysteine decarboxylase / phosphopantothenate---cysteine ligase: coaBC (NCTC10426_01383).
Step 3: (R)-4'-Phosphopantothenoyl-L-cysteine <=> Pantetheine 4'-phosphate. (R)-4'-Phosphopantothenoyl-L-cysteine <=> Pantetheine 4'-phosphate + CO2 (R03269, EC 4.1.1.36). Catalysed by phosphopantothenoylcysteine decarboxylase / phosphopantothenate---cysteine ligase: coaBC.
Step 4: Pantetheine 4'-phosphate <=> Dephospho-CoA. ATP + Pantetheine 4'-phosphate <=> Diphosphate + Dephospho-CoA (R03035, EC 2.7.7.3). Catalysed by pantetheine-phosphate adenylyltransferase: coaD (NCTC10426_00922).
Step 5: Dephospho-CoA <=> CoA. ATP + Dephospho-CoA <=> ADP + CoA (R00130, EC 2.7.1.24). Catalysed by dephospho-CoA kinase: coaE (NCTC10426_01127).

Reaction sequence 15
Step 1: GTP <=> (8S)-3',8-Cyclo-7,8-dihydroguanosine 5'-triphosphate. GTP + S-Adenosyl-L-methionine + Reduced acceptor <=> (8S)-3',8-Cyclo-7,8-dihydroguanosine 5'-triphosphate + 5'-Deoxyadenosine + L-Methionine + Acceptor (R09394, EC 4.1.99.22). Catalysed by GTP 3',8-cyclase: moaA (NCTC10426_02144).
Step 2: (8S)-3',8-Cyclo-7,8-dihydroguanosine 5'-triphosphate <=> Precursor Z. (8S)-3',8-Cyclo-7,8-dihydroguanosine 5'-triphosphate + H2O <=> Precursor Z + Diphosphate (R11372, EC 4.6.1.17). Catalysed by cyclic pyranopterin monophosphate synthase: moaC (NCTC10426_02148).
Step 3: Precursor Z <=> Molybdopterin. Precursor Z + 2 Thiocarboxy-[sulfur-carrier protein] <=> Molybdopterin + 2 Sulfur-carrier protein (R09395, EC 2.8.1.12). Catalysed by molybdopterin synthase catalytic subunit: moaE (NCTC10426_02150).
Step 4: Molybdopterin <=> Adenylated molybdopterin. ATP + Molybdopterin <=> Diphosphate + Adenylated molybdopterin (R09726, EC 2.7.7.75). Catalysed by molybdopterin adenylyltransferase: moaB (NCTC10426_02145).
Step 5: Adenylated molybdopterin <=> Molybdoenzyme molybdenum cofactor. Adenylated molybdopterin + Molybdate <=> Molybdoenzyme molybdenum cofactor + AMP + H2O (R09735, EC 2.10.1.1). Catalysed by molybdopterin molybdotransferase: moeA (NCTC10426_02143).

Reaction sequence 16
Step 1: IMP <=> N6-(1,2-Dicarboxyethyl)-AMP. GTP + IMP + L-Aspartate <=> GDP + Orthophosphate + N6-(1,2-Dicarboxyethyl)-AMP (R01135, EC 6.3.4.4). Catalysed by adenylosuccinate synthase: purA (NCTC10426_01513).
Step 2: N6-(1,2-Dicarboxyethyl)-AMP <=> AMP. N6-(1,2-Dicarboxyethyl)-AMP <=> Fumarate + AMP (R01083, EC 4.3.2.2). Catalysed by adenylosuccinate lyase: purB.
Step 3: AMP <=> ADP. ATP + AMP <=> 2 ADP (R00127, EC 2.7.4.3). Catalysed by adenylate kinase: adk (NCTC10426_01664).
Step 4: ADP <=> ATP. ATP + NDP <=> ADP + Nucleoside triphosphate (R00331, EC 2.7.4.6). Catalysed by nucleoside-diphosphate kinase: ndk.

Reaction sequence 17
Step 1: Tetrahydrofolate <=> 5,10-Methylenetetrahydrofolate. 5,10-Methylenetetrahydrofolate + Glycine + H2O <=> Tetrahydrofolate + L-Serine (R00945, EC 2.1.2.1). Catalysed by glycine hydroxymethyltransferase: glyA2 (NCTC10426_01493).
Step 2: 5,10-Methylenetetrahydrofolate <=> 5,10-Methenyltetrahydrofolate. 5,10-Methylenetetrahydrofolate + NADP+ <=> 5,10-Methenyltetrahydrofolate + NADPH (R01220, EC 1.5.1.5). Catalysed by methylenetetrahydrofolate dehydrogenase (NADP+) / methenyltetrahydrofolate cyclohydrolase: folD (NCTC10426_01323).
Step 3: 5,10-Methenyltetrahydrofolate <=> 10-Formyltetrahydrofolate. 5,10-Methenyltetrahydrofolate + H2O <=> 10-Formyltetrahydrofolate + H+ (R01655, EC 3.5.4.9). Catalysed by methylenetetrahydrofolate dehydrogenase (NADP+) / methenyltetrahydrofolate cyclohydrolase: folD.
Step 4: 10-Formyltetrahydrofolate <=> Tetrahydrofolate. Tetrahydrofolate + Formate + ATP <=> ADP + Orthophosphate + 10-Formyltetrahydrofolate (R00943, EC 6.3.4.3). Catalysed by formate--tetrahydrofolate ligase: fhs (NCTC10426_00489).

Reaction sequence 18 (genes listed for only part of it)
Step 1: 2-Oxoglutarate + Enzyme N6-(lipoyl)lysine => [Dihydrolipoyllysine-residue succinyltransferase] S-succinyldihydrolipoyllysine. 2-Oxoglutarate + Thiamin diphosphate <=> 3-Carboxy-1-hydroxypropyl-ThPP + CO2 (R00621, EC 1.2.4.2). Catalysed by 2-oxoglutarate dehydrogenase E1 component: sucA (NCTC10426_01389). Then: 3-Carboxy-1-hydroxypropyl-ThPP + Enzyme N6-(lipoyl)lysine <=> [Dihydrolipoyllysine-residue succinyltransferase] S-succinyldihydrolipoyllysine + Thiamin diphosphate (R03316, EC 1.2.4.2). Catalysed by 2-oxoglutarate dehydrogenase E1 component: sucA. Alternatively: 2-Oxoglutarate + Enzyme N6-(lipoyl)lysine <=> [Dihydrolipoyllysine-residue succinyltransferase] S-succinyldihydrolipoyllysine + CO2 (R01700, EC 1.2.4.2). Catalysed by 2-oxoglutarate dehydrogenase E1 component: sucA.
Step 2: [Dihydrolipoyllysine-residue succinyltransferase] S-succinyldihydrolipoyllysine => Succinyl-CoA + Enzyme N6-(dihydrolipoyl)lysine. Succinyl-CoA + Enzyme N6-(dihydrolipoyl)lysine <=> CoA + [Dihydrolipoyllysine-residue succinyltransferase] S-succinyldihydrolipoyllysine (R02570, EC 2.3.1.61). Catalysed by 2-oxoglutarate dehydrogenase E2 component (dihydrolipoamide succinyltransferase): sucB (NCTC10426_01390).
Step 3: Enzyme N6-(dihydrolipoyl)lysine <=> Enzyme N6-(lipoyl)lysine. Reaction R07618.
Step 4: Succinyl-CoA <=> Succinate. ATP + Succinate + CoA <=> ADP + Orthophosphate + Succinyl-CoA (R00405, EC 6.2.1.5). Catalysed by succinyl-CoA synthetase alpha subunit: sucD (NCTC10426_00138); succinyl-CoA synthetase beta subunit: sucC (NCTC10426_00137).
Step 5: Succinate <=> Fumarate. Quinone + Succinate <=> Hydroquinone + Fumarate (R02164, EC 1.3.5.1). Catalysed by succinate dehydrogenase flavoprotein subunit: frdA (NCTC10426_01415); succinate dehydrogenase iron-sulfur subunit: frdB (NCTC10426_01416); succinate dehydrogenase subunit C: frdC (NCTC10426_01417); succinate dehydrogenase subunit D: frdD (NCTC10426_01418).
Step 6: Fumarate <=> (S)-Malate. (S)-Malate <=> Fumarate + H2O (R01082, EC 4.2.1.2). Catalysed by fumarate hydratase, class II: fumC (NCTC10426_00266).
Step 7: (S)-Malate <=> Oxaloacetate. (S)-Malate + NAD+ <=> Oxaloacetate + NADH + H+ (R00342, EC 1.1.1.37). Catalysed by malate dehydrogenase: mdh (NCTC10426_00684).

Reaction sequence 19
Step 1: 3-Methyl-2-oxobutanoic acid + Acetyl-CoA <=> alpha-Isopropylmalate. alpha-Isopropylmalate + CoA <=> Acetyl-CoA + 3-Methyl-2-oxobutanoic acid + H2O (R01213, EC 2.3.3.13). Catalysed by 2-isopropylmalate synthase: leuA (NCTC10426_01090).
Step 2: alpha-Isopropylmalate => (2R,3S)-3-Isopropylmalate. alpha-Isopropylmalate <=> 2-Isopropylmaleate + H2O (R03968, EC 4.2.1.33). Catalysed by 3-isopropylmalate/(R)-2-methylmalate dehydratase large subunit: leuC (NCTC10426_01767); 3-isopropylmalate/(R)-2-methylmalate dehydratase small subunit: leuD1 (NCTC10426_01766). Then: (2R,3S)-3-Isopropylmalate <=> 2-Isopropylmaleate + H2O (R04001, EC 4.2.1.33). Catalysed by 3-isopropylmalate/(R)-2-methylmalate dehydratase large subunit: leuC; 3-isopropylmalate/(R)-2-methylmalate dehydratase small subunit: leuD1.
Step 3: (2R,3S)-3-Isopropylmalate <=> 4-Methyl-2-oxopentanoate. (2R,3S)-3-Isopropylmalate + NAD+ <=> (2S)-2-Isopropyl-3-oxosuccinate + NADH + H+ (R04426, EC 1.1.1.85). Catalysed by 3-isopropylmalate dehydrogenase: leuB (NCTC10426_01765). Then: 4-Methyl-2-oxopentanoate + CO2 <=> (2S)-2-Isopropyl-3-oxosuccinate (R01652). Non-enzymatic.

Reaction sequence 20 (genes listed for only part of it)
Step 1: Acetyl-CoA <=> Malonyl-CoA. ATP + Acetyl-CoA + HCO3- <=> ADP + Orthophosphate + Malonyl-CoA (R00742, EC 6.4.1.2). Catalysed by acetyl-CoA carboxylase, biotin carboxylase subunit: accC (NCTC10426_01438); acetyl-CoA carboxylase carboxyl transferase subunit alpha: accA (NCTC10426_00942); acetyl-CoA carboxylase carboxyl transferase subunit beta: accD (NCTC10426_00164); acetyl-CoA carboxylase biotin carboxyl carrier protein: accB (NCTC10426_01439).
Step 2: Malonyl-CoA <=> Malonyl-[acyl-carrier protein]. Malonyl-CoA + Acyl-carrier protein <=> CoA + Malonyl-[acyl-carrier protein] (R01626, EC 2.3.1.39). Catalysed by [acyl-carrier-protein] S-malonyltransferase: fabD (NCTC10426_02407).
Step 3: From the substrate of step 1: Acetyl-CoA <=> Acetyl-[acyl-carrier protein]. Reaction R01624.
Step 4: Acetyl-[acyl-carrier protein] + Malonyl-[acyl-carrier protein] <=> Acetoacetyl-[acp]. Reaction R04355 (fabF_1, fabB, fabF_2, fabF_3), as in step 1 of reaction sequence 1.
Alternative to steps 3-4: Acetyl-CoA + Malonyl-[acyl-carrier protein] <=> Acetoacetyl-[acp]. Acetyl-CoA + Malonyl-[acyl-carrier protein] <=> Acetoacetyl-[acp] + CoA + CO2 (R10707, EC 2.3.1.180). Catalysed by 3-oxoacyl-[acyl-carrier-protein] synthase III: fabH (NCTC10426_02406).

Reaction sequence 21 (genes listed for only part of it)
Step 1: D-Glucose 1-phosphate <=> UDP-glucose. UTP + D-Glucose 1-phosphate <=> Diphosphate + UDP-glucose (R00289, EC 2.7.7.9). Catalysed by UTP--glucose-1-phosphate uridylyltransferase: galU (NCTC10426_00889).
Step 2: UDP-glucose <=> Amylose. Reaction R00292.
Step 3: From the substrate of step 1: D-Glucose 1-phosphate <=> ADP-glucose. ATP + D-Glucose 1-phosphate <=> Diphosphate + ADP-glucose (R00948, EC 2.7.7.27). Catalysed by glucose-1-phosphate adenylyltransferase: glgC (NCTC10426_00808).
Step 4: ADP-glucose <=> Amylose. ADP-glucose + Amylose <=> ADP + Amylose (R02421, EC 2.4.1.21). Catalysed by starch synthase: glgA (NCTC10426_00809).
Step 5: Amylose <=> Starch (R02110, EC 2.4.1.18). Catalysed by 1,4-alpha-glucan branching enzyme: glgB (NCTC10426_00806).

Reaction sequence 22
Step 1: Octanoyl-[acp] <=> [Lipoyl-carrier protein E2]-N6-octanoyl-L-lysine. Octanoyl-[acp] + Lipoyl-carrier protein E2 <=> [Lipoyl-carrier protein E2]-N6-octanoyl-L-lysine + Acyl-carrier protein (R12427, EC 2.3.1.181). Catalysed by lipoyl(octanoyl) transferase: lipB (NCTC10426_01034).
Step 2: [Lipoyl-carrier protein E2]-N6-octanoyl-L-lysine <=> Enzyme N6-(dihydrolipoyl)lysine. [Lipoyl-carrier protein E2]-N6-octanoyl-L-lysine + [Fe-S] cluster scaffold protein carrying a [4Fe-4S]2+ cluster + 2 S-Adenosyl-L-methionine + 2 Reduced [2Fe-2S] ferredoxin + 8 H+ <=> Enzyme N6-(dihydrolipoyl)lysine + [Fe-S] cluster scaffold protein + 2 Hydrogen sulfide + 4 Fe2+ + 2 L-Methionine + 2 5'-Deoxyadenosine + 2 Oxidized [2Fe-2S] ferredoxin (R12423, EC 2.8.1.8). Catalysed by lipoyl synthase: lipA (NCTC10426_01308).
Step 3: From the substrate of step 1: Octanoyl-[acp] <=> [Glycine cleavage system H]-N6-octanoyl-L-lysine. Octanoyl-[acp] + Glycine cleavage system H <=> [Glycine cleavage system H]-N6-octanoyl-L-lysine + Acyl-carrier protein (R12428, EC 2.3.1.181). Catalysed by lipoyl(octanoyl) transferase: lipB.
Step 4: [Glycine cleavage system H]-N6-octanoyl-L-lysine <=> Dihydrolipoylprotein. [Glycine cleavage system H]-N6-octanoyl-L-lysine + [Fe-S] cluster scaffold protein carrying a [4Fe-4S]2+ cluster + 2 S-Adenosyl-L-methionine + 2 Reduced [2Fe-2S] ferredoxin + 8 H+ <=> Dihydrolipoylprotein + [Fe-S] cluster scaffold protein + 2 Hydrogen sulfide + 4 Fe2+ + 2 L-Methionine + 2 5'-Deoxyadenosine + 2 Oxidized [2Fe-2S] ferredoxin (R12424, EC 2.8.1.8). Catalysed by lipoyl synthase: lipA.

Reaction sequence 23
Step 1: 3-Phospho-D-glycerate <=> 3-Phosphonooxypyruvate. 3-Phospho-D-glycerate + NAD+ <=> 3-Phosphonooxypyruvate + NADH + H+ (R01513, EC 1.1.1.95). Catalysed by D-3-phosphoglycerate dehydrogenase / 2-oxoglutarate reductase: serA (NCTC10426_02237).
Step 2: 3-Phosphonooxypyruvate <=> O-Phospho-L-serine. O-Phospho-L-serine + 2-Oxoglutarate <=> 3-Phosphonooxypyruvate + L-Glutamate (R04173, EC 2.6.1.52). Catalysed by phosphoserine aminotransferase: serC_1 (NCTC10426_01641), serC_2 (NCTC10426_02001).
Step 3: O-Phospho-L-serine <=> L-Serine. O-Phospho-L-serine + H2O <=> L-Serine + Orthophosphate (R00582, EC 3.1.3.3). Catalysed by phosphoserine phosphatase: serB (NCTC10426_02191).

Reaction sequence 24
Step 1: alpha-D-Glucose <=> alpha-D-Glucose 6-phosphate. ATP + alpha-D-Glucose <=> ADP + alpha-D-Glucose 6-phosphate (R01786, EC 2.7.1.2). Catalysed by glucokinase: glk (NCTC10426_00834).
Step 2: alpha-D-Glucose 6-phosphate <=> D-Glucose 1-phosphate. D-Glucose 1-phosphate <=> alpha-D-Glucose 6-phosphate (R00959, EC 5.4.2.2). Catalysed by phosphoglucomutase: pgm (NCTC10426_00229).
Step 3: D-Glucose 1-phosphate <=> UDP-glucose. Reaction R00289 (galU), as in step 1 of reaction sequence 21.

Reaction sequence 25
Step 1: Carbamoyl phosphate + L-Ornithine <=> L-Citrulline. Carbamoyl phosphate + L-Ornithine <=> Orthophosphate + L-Citrulline (R01398, EC 2.1.3.3). Catalysed by ornithine carbamoyltransferase: arcB (NCTC10426_00623).
Step 2: L-Citrulline + L-Aspartate <=> N-(L-Arginino)succinate. ATP + L-Citrulline + L-Aspartate <=> AMP + Diphosphate + N-(L-Arginino)succinate (R01954, EC 6.3.4.5). Catalysed by argininosuccinate synthase: argG (NCTC10426_00548).
Step 3: N-(L-Arginino)succinate <=> L-Arginine + Fumarate. N-(L-Arginino)succinate <=> Fumarate + L-Arginine (R01086, EC 4.3.2.1). Catalysed by argininosuccinate lyase: argH (NCTC10426_01753).

Reaction sequence 26 (genes listed for only part of it)
Step 1: 1,6-Anhydro-N-acetyl-beta-muramate <=> N-Acetylmuramic acid 6-phosphate. ATP + 1,6-Anhydro-N-acetyl-beta-muramate + H2O <=> ADP + N-Acetylmuramic acid 6-phosphate (R12755, EC 2.7.1.170). Catalysed by anhydro-N-acetylmuramic acid kinase: anmK (NCTC10426_00512).
Step 2: N-Acetylmuramic acid 6-phosphate <=> N-Acetylmuramate. N-Acetylmuramic acid 6-phosphate + H2O <=> N-Acetylmuramate + Orthophosphate (R11785, EC 3.1.3.105). Catalysed by N-acetyl-D-muramate 6-phosphate phosphatase: gph_2 (NCTC10426_01280).
Step 3: N-Acetylmuramate <=> N-Acetylmuramic acid alpha-1-phosphate. Reaction R11024.
Step 4: N-Acetylmuramic acid alpha-1-phosphate <=> UDP-N-acetylmuramate. N-Acetylmuramic acid alpha-1-phosphate + UTP <=> UDP-N-acetylmuramate + Diphosphate (R11025, EC 2.7.7.99). Catalysed by N-acetyl-alpha-D-muramate 1-phosphate uridylyltransferase: rmlA2 (NCTC10426_01960).

Reaction sequence 27
Step 1: L-Serine <=> O-Acetyl-L-serine. L-Serine + Acetyl-CoA <=> O-Acetyl-L-serine + CoA (R00586, EC 2.3.1.30). Catalysed by serine O-acetyltransferase: cysE (NCTC10426_01274).
Step 2: O-Acetyl-L-serine + Hydrogen sulfide <=> L-Cysteine. O-Acetyl-L-serine + Hydrogen sulfide <=> L-Cysteine + Acetate (R00897, EC 2.5.1.47). Catalysed by cysteine synthase: cysK (NCTC10426_00412).

Reaction sequence 28 (genes listed for only part of it)
Step 1: Dimethylallyl diphosphate + Isopentenyl diphosphate <=> Geranyl diphosphate. Dimethylallyl diphosphate + Isopentenyl diphosphate <=> Diphosphate + Geranyl diphosphate (R01658, EC 2.5.1.1). Catalysed by farnesyl diphosphate synthase: NCTC10426_00669.
Step 2: Geranyl diphosphate + Isopentenyl diphosphate <=> trans,trans-Farnesyl diphosphate. Geranyl diphosphate + Isopentenyl diphosphate <=> Diphosphate + trans,trans-Farnesyl diphosphate (R02003, EC 2.5.1.10). Catalysed by farnesyl diphosphate synthase: NCTC10426_00669.
Step 3: trans,trans-Farnesyl diphosphate + Isopentenyl diphosphate <=> Geranylgeranyl diphosphate. Reaction R02061.

Reaction sequence 29
Step 1: L-Glutamate <=> gamma-L-Glutamyl-L-cysteine. ATP + L-Glutamate + L-Cysteine <=> ADP + Orthophosphate + gamma-L-Glutamyl-L-cysteine (R00894, EC 6.3.2.2). Catalysed by glutamate---cysteine ligase: gshA (NCTC10426_01778).
Step 2: gamma-L-Glutamyl-L-cysteine <=> Glutathione. ATP + gamma-L-Glutamyl-L-cysteine + Glycine <=> ADP + Orthophosphate + Glutathione (R00497, EC 6.3.2.3). Catalysed by glutathione synthase: gshB (NCTC10426_01777).

Reaction sequence 30
Step 1: Acetyl-CoA <=> Acetyl phosphate. Acetyl-CoA + Orthophosphate <=> CoA + Acetyl phosphate (R00230, EC 2.3.1.8). Catalysed by phosphate acetyltransferase: pta (NCTC10426_00263).
Step 2: Acetyl phosphate <=> Acetate. ATP + Acetate <=> ADP + Acetyl phosphate (R00315, EC 2.7.2.1). Catalysed by acetate kinase: ackA (NCTC10426_00264).

Reaction sequence 31 (genes listed for only part of it)
Step 1: Phosphatidate <=> CDP-diacylglycerol. CTP + Phosphatidate <=> Diphosphate + CDP-diacylglycerol (R01799, EC 2.7.7.41). Catalysed by phosphatidate cytidylyltransferase: cdsA_1 (NCTC10426_00027), cdsA_2 (NCTC10426_02120).
Step 2: CDP-diacylglycerol <=> Phosphatidylserine. Reaction R01800.
Step 3: Phosphatidylserine <=> Phosphatidylethanolamine. Phosphatidylserine <=> Phosphatidylethanolamine + CO2 (R02055, EC 4.1.1.65). Catalysed by phosphatidylserine decarboxylase: psd (NCTC10426_02255).

Reaction sequence 32
Step 1: L-Proline <=> (S)-1-Pyrroline-5-carboxylate. L-Proline + Quinone <=> (S)-1-Pyrroline-5-carboxylate + Hydroquinone (R01253, EC 1.5.5.2). Catalysed by RHH-type transcriptional regulator, proline utilization regulon repressor / proline dehydrogenase / delta 1-pyrroline-5-carboxylate dehydrogenase: putA (NCTC10426_00212).
Step 2: (S)-1-Pyrroline-5-carboxylate <=> L-Glutamate 5-semialdehyde. L-Glutamate 5-semialdehyde <=> (S)-1-Pyrroline-5-carboxylate + H2O (R03314). Non-enzymatic.
Step 3: L-Glutamate 5-semialdehyde <=> L-Glutamate. L-Glutamate 5-semialdehyde + NADP+ + H2O <=> L-Glutamate + NADPH + H+ (R13148, EC 1.2.1.88). Catalysed by RHH-type transcriptional regulator, proline utilization regulon repressor / proline dehydrogenase / delta 1-pyrroline-5-carboxylate dehydrogenase: putA.

Reaction sequence 33
Step 1: UDP-glucose <=> UDP-alpha-D-galactose (R00291, EC 5.1.3.2). Catalysed by UDP-glucose 4-epimerase: galE (NCTC10426_01363).
Step 2: UDP-alpha-D-galactose <=> UDP-alpha-D-galactofuranose (R00505, EC 5.4.99.9). Catalysed by UDP-galactopyranose mutase: rfbD (NCTC10426_01359).

Reaction sequence 34 (genes listed for only part of it)
Step 1: GTP <=> Formamidopyrimidine nucleoside triphosphate. GTP + H2O <=> Formamidopyrimidine nucleoside triphosphate (R00428, EC 3.5.4.16). Catalysed by GTP cyclohydrolase IB: folE2 (NCTC10426_00881).
Step 2: Formamidopyrimidine nucleoside triphosphate <=> 2,5-Diaminopyrimidine nucleoside triphosphate. Formamidopyrimidine nucleoside triphosphate + H2O <=> 2,5-Diaminopyrimidine nucleoside triphosphate + Formate (R05046, EC 3.5.4.16). Catalysed by GTP cyclohydrolase IB: folE2.
Step 3: 2,5-Diaminopyrimidine nucleoside triphosphate <=> 2,5-Diamino-6-(5'-triphosphoryl-3',4'-trihydroxy-2'-oxopentyl)-amino-4-oxopyrimidine (R05048, EC 3.5.4.16). Catalysed by GTP cyclohydrolase IB: folE2.
Step 4: 2,5-Diamino-6-(5'-triphosphoryl-3',4'-trihydroxy-2'-oxopentyl)-amino-4-oxopyrimidine <=> 7,8-Dihydroneopterin 3'-triphosphate. 7,8-Dihydroneopterin 3'-triphosphate + H2O <=> 2,5-Diamino-6-(5'-triphosphoryl-3',4'-trihydroxy-2'-oxopentyl)-amino-4-oxopyrimidine (R04639, EC 3.5.4.16). Catalysed by GTP cyclohydrolase IB: folE2.
Step 5: 7,8-Dihydroneopterin 3'-triphosphate <=> Dihydroneopterin phosphate. Reaction R04638.
Step 6: Dihydroneopterin phosphate <=> 7,8-Dihydroneopterin. Reaction R04621.
Step 7: 7,8-Dihydroneopterin <=> 6-(Hydroxymethyl)-7,8-dihydropterin. 7,8-Dihydroneopterin <=> Glycolaldehyde + 6-(Hydroxymethyl)-7,8-dihydropterin (R03504, EC 4.1.2.25). Catalysed by 7,8-dihydroneopterin aldolase/epimerase/oxygenase: folB (NCTC10426_02171).
Step 8: 6-(Hydroxymethyl)-7,8-dihydropterin <=> 6-Hydroxymethyl-7,8-dihydropterin diphosphate. ATP + 6-(Hydroxymethyl)-7,8-dihydropterin <=> AMP + 6-Hydroxymethyl-7,8-dihydropterin diphosphate (R03503, EC 2.7.6.3). Catalysed by 2-amino-4-hydroxy-6-hydroxymethyldihydropteridine diphosphokinase: folK (NCTC10426_00252).
Step 9: From the product of step 7: 6-(Hydroxymethyl)-7,8-dihydropterin <=> Dihydropteroate. 6-(Hydroxymethyl)-7,8-dihydropterin + 4-Aminobenzoate <=> Dihydropteroate + H2O (R03066, EC 2.5.1.15). Catalysed by dihydropteroate synthase: folP (NCTC10426_00290).
Step 10: From the product of step 8: 6-Hydroxymethyl-7,8-dihydropterin diphosphate <=> Dihydropteroate. 6-Hydroxymethyl-7,8-dihydropterin diphosphate + 4-Aminobenzoate <=> Diphosphate + Dihydropteroate (R03067, EC 2.5.1.15). Catalysed by dihydropteroate synthase: folP.
Step 11: Dihydropteroate <=> Dihydrofolate. ATP + Dihydropteroate + L-Glutamate <=> ADP + Orthophosphate + Dihydrofolate (R02237, EC 6.3.2.12, 6.3.2.17). Catalysed by dihydrofolate synthase / folylpolyglutamate synthase: folC (NCTC10426_00163).
Step 12: Dihydrofolate <=> Tetrahydrofolate. Tetrahydrofolate + NAD+ <=> Dihydrofolate + NADH + H+ (R00936, EC 1.5.1.3). Catalysed by dihydrofolate reductase: dhfrIII (NCTC10426_00671). Alternatively: Tetrahydrofolate + NADP+ <=> Dihydrofolate + NADPH + H+ (R00939, EC 1.5.1.3). Catalysed by dihydrofolate reductase: dhfrIII.

Reaction sequence 35 (genes listed for only part of it)
Step 1: UDP-N-acetyl-alpha-D-glucosamine <=> UDP-3-O-(3-hydroxytetradecanoyl)-N-acetylglucosamine. (3R)-3-Hydroxytetradecanoyl-[acyl-carrier protein] + UDP-N-acetyl-alpha-D-glucosamine <=> Acyl-carrier protein + UDP-3-O-(3-hydroxytetradecanoyl)-N-acetylglucosamine (R04567, EC 2.3.1.129). Catalysed by UDP-N-acetylglucosamine acyltransferase: lpxA (NCTC10426_00903).
Step 2: UDP-3-O-(3-hydroxytetradecanoyl)-N-acetylglucosamine <=> UDP-3-O-(3-hydroxytetradecanoyl)-D-glucosamine. UDP-3-O-(3-hydroxytetradecanoyl)-N-acetylglucosamine + H2O <=> UDP-3-O-(3-hydroxytetradecanoyl)-D-glucosamine + Acetate (R04587, EC 3.5.1.108). Catalysed by UDP-3-O-[3-hydroxymyristoyl] N-acetylglucosamine deacetylase: lpxC (NCTC10426_02272).
Step 3: UDP-3-O-(3-hydroxytetradecanoyl)-D-glucosamine <=> UDP-2,3-bis(3-hydroxytetradecanoyl)glucosamine. UDP-3-O-(3-hydroxytetradecanoyl)-D-glucosamine + (3R)-3-Hydroxytetradecanoyl-[acyl-carrier protein] <=> UDP-2,3-bis(3-hydroxytetradecanoyl)glucosamine + Acyl-carrier protein (R04550, EC 2.3.1.191). Catalysed by UDP-3-O-[3-hydroxymyristoyl] glucosamine N-acyltransferase: lpxD (NCTC10426_00905).
Step 4: UDP-2,3-bis(3-hydroxytetradecanoyl)glucosamine <=> Lipid X. UDP-2,3-bis(3-hydroxytetradecanoyl)glucosamine + H2O <=> UMP + Lipid X (R04549, EC 3.6.1.54). Catalysed by UDP-2,3-diacylglucosamine hydrolase: lpxH (NCTC10426_00460).
Step 5: UDP-2,3-bis(3-hydroxytetradecanoyl)glucosamine + Lipid X <=> Lipid A disaccharide. UDP-2,3-bis(3-hydroxytetradecanoyl)glucosamine + Lipid X <=> UDP + Lipid A disaccharide (R04606, EC 2.4.1.182). Catalysed by lipid-A-disaccharide synthase: lpxB (NCTC10426_02247).
Step 6: Lipid A disaccharide <=> 2,3,2'3'-Tetrakis(3-hydroxytetradecanoyl)-D-glucosaminyl-1,6-beta-D-glucosamine 1,4'-bisphosphate. ATP + Lipid A disaccharide <=> ADP + 2,3,2'3'-Tetrakis(3-hydroxytetradecanoyl)-D-glucosaminyl-1,6-beta-D-glucosamine 1,4'-bisphosphate (R04657, EC 2.7.1.130). Catalysed by tetraacyldisaccharide 4'-kinase: lpxK (NCTC10426_01328).
Step 7: 2,3,2'3'-Tetrakis(3-hydroxytetradecanoyl)-D-glucosaminyl-1,6-beta-D-glucosamine 1,4'-bisphosphate <=> 3-Deoxy-D-manno-octulosonyl-lipid IV(A). 2,3,2'3'-Tetrakis(3-hydroxytetradecanoyl)-D-glucosaminyl-1,6-beta-D-glucosamine 1,4'-bisphosphate + CMP-3-deoxy-D-manno-octulosonate <=> 3-Deoxy-D-manno-octulosonyl-lipid IV(A) + CMP (R04658, EC 2.4.99.12). Catalysed by 3-deoxy-D-manno-octulosonic-acid transferase: waaA (NCTC10426_00742).
Step 8: 3-Deoxy-D-manno-octulosonyl-lipid IV(A) <=> KDO2-lipid IVA. 3-Deoxy-D-manno-octulosonyl-lipid IV(A) + CMP-3-deoxy-D-manno-octulosonate <=> KDO2-lipid IVA + CMP (R05074, EC 2.4.99.13). Catalysed by 3-deoxy-D-manno-octulosonic-acid transferase: waaA.
Step 9: KDO2-lipid IVA <=> Lauroyl-KDO2-lipid IV(A). Dodecanoyl-[acyl-carrier protein] + KDO2-lipid IVA <=> Lauroyl-KDO2-lipid IV(A) + Acyl-carrier protein (R05146, EC 2.3.1.241). Catalysed by Kdo2-lipid IVA lauroyltransferase/acyltransferase: htrB (NCTC10426_00966).
Step 10: Lauroyl-KDO2-lipid IV(A) <=> KDO2-lipid A. Reaction R05075.

Reaction sequence 36 (genes listed for only part of it)
Step 1: L-Aspartate <=> 4-Phospho-L-aspartate. ATP + L-Aspartate <=> ADP + 4-Phospho-L-aspartate (R00480, EC 2.7.2.4). Catalysed by aspartate kinase: lysC (NCTC10426_00200).
Step 2: 4-Phospho-L-aspartate <=> L-Aspartate 4-semialdehyde. L-Aspartate 4-semialdehyde + Orthophosphate + NADP+ <=> 4-Phospho-L-aspartate + NADPH + H+ (R02291, EC 1.2.1.11). Catalysed by aspartate-semialdehyde dehydrogenase: asd (NCTC10426_01815).
Step 3: L-Aspartate 4-semialdehyde <=> (2S,4S)-4-Hydroxy-2,3,4,5-tetrahydrodipicolinate. L-Aspartate 4-semialdehyde + Pyruvate <=> (2S,4S)-4-Hydroxy-2,3,4,5-tetrahydrodipicolinate + H2O (R10147, EC 4.3.3.7). Catalysed by 4-hydroxy-tetrahydrodipicolinate synthase: dapA (NCTC10426_00084).
Step 4: (2S,4S)-4-Hydroxy-2,3,4,5-tetrahydrodipicolinate <=> 2,3,4,5-Tetrahydrodipicolinate. 2,3,4,5-Tetrahydrodipicolinate + NAD+ + H2O <=> (2S,4S)-4-Hydroxy-2,3,4,5-tetrahydrodipicolinate + NADH + H+ (R04198, EC 1.17.1.8). Catalysed by 4-hydroxy-tetrahydrodipicolinate reductase: dapB (NCTC10426_01210). Alternatively: 2,3,4,5-Tetrahydrodipicolinate + NADP+ + H2O <=> (2S,4S)-4-Hydroxy-2,3,4,5-tetrahydrodipicolinate + NADPH + H+ (R04199, EC 1.17.1.8). Catalysed by 4-hydroxy-tetrahydrodipicolinate reductase: dapB.
Step 5: 2,3,4,5-Tetrahydrodipicolinate <=> N-Succinyl-2-L-amino-6-oxoheptanedioate. Succinyl-CoA + 2,3,4,5-Tetrahydrodipicolinate + H2O <=> CoA + N-Succinyl-2-L-amino-6-oxoheptanedioate (R04365, EC 2.3.1.117). Catalysed by 2,3,4,5-tetrahydropyridine-2,6-dicarboxylate N-succinyltransferase: dapD (NCTC10426_00839).
Step 6: N-Succinyl-2-L-amino-6-oxoheptanedioate <=> N-Succinyl-LL-2,6-diaminoheptanedioate. Reaction R04475.
Step 7: N-Succinyl-LL-2,6-diaminoheptanedioate <=> LL-2,6-Diaminoheptanedioate. N-Succinyl-LL-2,6-diaminoheptanedioate + H2O <=> Succinate + LL-2,6-Diaminoheptanedioate (R02734, EC 3.5.1.18). Catalysed by succinyl-diaminopimelate desuccinylase: dapE (NCTC10426_01646).
Step 8: LL-2,6-Diaminoheptanedioate <=> meso-2,6-Diaminoheptanedioate (R02735, EC 5.1.1.7). Catalysed by diaminopimelate epimerase: dapF (NCTC10426_00791).
Step 9: meso-2,6-Diaminoheptanedioate <=> L-Lysine. meso-2,6-Diaminoheptanedioate <=> L-Lysine + CO2 (R00451, EC 4.1.1.20). Catalysed by diaminopimelate decarboxylase: lysA (NCTC10426_01768).

Reaction sequence 37 (genes listed for only part of it)
Step 1: GTP <=> 2,5-Diamino-6-(5-phospho-D-ribosylamino)pyrimidin-4(3H)-one. GTP + 4 H2O <=> Formate + 2,5-Diamino-6-(5-phospho-D-ribosylamino)pyrimidin-4(3H)-one + 2 Orthophosphate (R00425, EC 3.5.4.25). Catalysed by 3,4-dihydroxy 2-butanone 4-phosphate synthase / GTP cyclohydrolase II: ribBA (NCTC10426_01497).
Step 2: 2,5-Diamino-6-(5-phospho-D-ribosylamino)pyrimidin-4(3H)-one <=> 5-Amino-6-(5'-phosphoribosylamino)uracil. 2,5-Diamino-6-(5-phospho-D-ribosylamino)pyrimidin-4(3H)-one + H2O <=> 5-Amino-6-(5'-phosphoribosylamino)uracil + Ammonia (R03459, EC 3.5.4.26). Catalysed by diaminohydroxyphosphoribosylaminopyrimidine deaminase / 5-amino-6-(5-phosphoribosylamino)uracil reductase: ribD (NCTC10426_01495).
Step 3: 5-Amino-6-(5'-phosphoribosylamino)uracil <=> 5-Amino-6-(5'-phospho-D-ribitylamino)uracil. 5-Amino-6-(5'-phospho-D-ribitylamino)uracil + NADP+ <=> 5-Amino-6-(5'-phosphoribosylamino)uracil + NADPH + H+ (R03458, EC 1.1.1.193). Catalysed by diaminohydroxyphosphoribosylaminopyrimidine deaminase / 5-amino-6-(5-phosphoribosylamino)uracil reductase: ribD.
Step 4: 5-Amino-6-(5'-phospho-D-ribitylamino)uracil <=> 5-Amino-6-(1-D-ribitylamino)uracil. Reaction R07280.

This pathway is Metabolic pathways - Cardiobacterium hominis.
KEGG pathway chj01100
